One subsystem of Path2Models BMID000000140688, a genome-scale metabolic model of Thermococcus barophilus (strain DSM 11836 / MP): 2 reactions.
The model assigns no subsystems; reactions are grouped by the KEGG pathway of their KEGG reaction, so a group may be only a fragment of its pathway. Arrows are two-way because the pipeline did not curate directions.

1. geranyl-diphosphate diphosphate-lyase [(3S)-linalool-forming], EC 4.2.3.-, 4.2.3.25
   Geranyl diphosphate + H2O ⇌ diphosphate(3-) + (S)-linalool  (intracellular)
   KEGG R07631

2. geranyl-diphosphate diphosphate-lyase [(3R)-linalool-forming], EC 4.2.3.26
   Geranyl diphosphate + H2O ⇌ diphosphate(3-) + (R)-linalool  (intracellular)
   KEGG R07632

Subsystem: Monoterpenoid biosynthesis